Cardiolipin Biosynthesis CL(a-13:0/a-17:0/i-14:0/i-17:0) (SMP0044442, PW045346)

Organism: Homo sapiens
Category: Disease

Reactions and transport:
1. NADH + Dihydroxyacetone phosphate + Hydrogen Ion => NAD + Glycerol 3-phosphate; enzyme: Glycerol-3-phosphate dehydrogenase [NAD(+)], cytoplasmic (GPD1)
2. Anteisotridecanoyl-CoA + Glycerol 3-phosphate => Coenzyme A + LPA(a-13:0/0:0); enzyme: Glycerol-3-phosphate acyltransferase 1, mitochondrial (GPAM)
3. Anteisoheptadecanoyl-CoA + LPA(a-13:0/0:0) => Coenzyme A + PA(a-13:0/a-17:0); enzyme: 1-acyl-sn-glycerol-3-phosphate acyltransferase epsilon (AGPAT5)
4. Cytidine triphosphate + PA(a-13:0/a-17:0) => CDP-DG(a-13:0/a-17:0) + Pyrophosphate; enzyme: Phosphatidate cytidylyltransferase 2 (CDS2); EC 2.7.7.41
5. CDP-DG(a-13:0/a-17:0) + Glycerol 3-phosphate => Cytidine monophosphate + PGP(a-13:0/a-17:0); enzyme: CDP-diacylglycerol--glycerol-3-phosphate 3-phosphatidyltransferase, mitochondrial (PGS1); EC 2.7.8.5
6. Water + PGP(a-13:0/a-17:0) => PG(a-13:0/a-17:0) + Phosphate; enzyme: Phosphatidylglycerophosphatase and protein-tyrosine phosphatase 1 (PTPMT1)
7. PG(a-13:0/a-17:0) + CDP-DG(i-14:0/i-17:0) => Cytidine monophosphate + CL(a-13:0/a-17:0/i-14:0/i-17:0); enzyme: Cardiolipin synthase (CRLS1)

Linked pathways:
Glycolysis via Dihydroxyacetone phosphate

Proteins:
Phosphatidate cytidylyltransferase 2 (CDS2, O95674); Cardiolipin synthase (CRLS1, Q9UJA2); CDP-diacylglycerol--glycerol-3-phosphate 3-phosphatidyltransferase, mitochondrial (PGS1, Q32NB8); Glycerol-3-phosphate acyltransferase 1, mitochondrial (GPAM, Q9HCL2); Glycerol-3-phosphate dehydrogenase [NAD(+)], cytoplasmic (GPD1, P21695); Phosphatidylglycerophosphatase and protein-tyrosine phosphatase 1 (PTPMT1, Q8WUK0); 1-acyl-sn-glycerol-3-phosphate acyltransferase epsilon (AGPAT5, Q9NUQ2)

Metabolites:
Anteisoheptadecanoyl-CoA; Anteisotridecanoyl-CoA; CDP-DG(a-13:0/a-17:0); CDP-DG(i-14:0/i-17:0); CL(a-13:0/a-17:0/i-14:0/i-17:0); Coenzyme A; Cytidine monophosphate; Cytidine triphosphate; Dihydroxyacetone phosphate; Glycerol 3-phosphate; Hydrogen Ion; LPA(a-13:0/0:0); NAD; NADH; PA(a-13:0/a-17:0); PG(a-13:0/a-17:0); PGP(a-13:0/a-17:0); Phosphate; Pyrophosphate; Water

Summary:
Cardiolipin (CL) is an important component of the inner mitochondrial membrane where it constitutes about 20% of the total lipid composition. It is essential for the optimal function of numerous enzymes that are involved in mitochondrial energy metabolism. (Wikipedia) Cardiolipin biosynthesis occurs mainly in the mitochondria, but there also exists an alternative synthesis route for CDP-diacylglycerol that takes place in the endoplasmic reticulum. This second route may supplement this pathway. All membrane-localized enzymes are coloured dark green in the image. First, dihydroxyacetone phosphate (or glycerone phosphate) from glycolysis is used by the cytosolic enzyme glycerol-3-phosphate dehydrogenase [NAD(+)] to synthesize sn-glycerol 3-phosphate. Second, the mitochondrial outer membrane enzyme glycerol-3-phosphate acyltransferase esterifies an acyl-group to the sn-1 position of sn-glycerol 3-phosphate to form 1-acyl-sn-glycerol 3-phosphate (lysophosphatidic acid or LPA). Third, the enzyme 1-acyl-sn-glycerol-3-phosphate acyltransferase converts LPA into phosphatidic acid (PA or 1,2-diacyl-sn-glycerol 3-phosphate) by esterifying an acyl-group to the sn-2 position of the glycerol backbone. PA is then transferred to the inner mitochondrial membrane to continue cardiolipin synthesis. Fourth, magnesium-dependent phosphatidate cytidylyltransferase catalyzes the conversion of PA into CDP-diacylglycerol. Fifth, CDP-diacylglycerol--glycerol-3-phosphate 3-phosphatidyltransferase synthesizes phosphatidylglycerophosphate (PGP). Sixth, phosphatidylglycerophosphatase and protein-tyrosine phosphatase dephosphorylates PGP to form phosphatidylglycerol (PG). Last, cardiolipin synthase catalyzes the synthesis of cardiolipin by transferring a phosphatidyl group from a second CDP-diacylglycerol to PG. It requires a divalent metal cation cofactor. Newly synthesized cardiolipins undergo remodeling, a process carried out by the enzyme tafazzin. A mutated tafazzin gene disrupts this post-synthetic remodeling and causes Barth syndrome (BTHS), an X-linked human disease (PMID: 16973164). BTHS patients seem to lack acyl specificity and consequently, many potential cardiolipin species can exist (PMID: 16226238).

References:
PMID 16678169, PMID 21173190, PMID 22409430, PMID 18238778, PMID 16460752, PMID 24549054, PMID 7772607, PMID 14702039, PMID 17974005